One subsystem of S1SBMLmodel (Benjamin-Reyes-S/MitoCore-curation-workflow), a genome-scale metabolic model of Homo sapiens: 16 reactions and 10 genes.

1. PCHOLPm hs Phosphatidylcholine + H2O --> Phosphatidate + Choline, EC 3.1.4.4
   H2O [mitochondrion] + Phosphatidylcholine [mitochondrion] + 0.197117 prot_pool pseudometabolite for unmeasured proteins [autoPACMEN] -> H [mitochondrion] + Choline [mitochondrion] + Phosphatidate [mitochondrion]
   Genes: PLD3

2. CDSm CTP + Phosphatidate --> Diphosphate + CDP-diacylglycerol, EC 2.7.7.41
   H [mitochondrion] + Phosphatidate [mitochondrion] + CTP [mitochondrion] + 0.00253309 prot_pool pseudometabolite for unmeasured proteins [autoPACMEN] -> Diphosphate [mitochondrion] + CDP-diacylglycerol [mitochondrion]
   Genes: TAMM41

3. PGPPTm CDP-diacylglycerol + sn-Glycerol 3-phosphate --> CMP + Phosphatidylglycerophosphate, EC 2.7.8.5
   CDP-diacylglycerol + sn-Glycerol 3-phosphate -> H + CMP + Phosphatidylglycerophosphate  (mitochondrion)
   Genes: PGS1

4. PGPP hsm MitoCore Phosphatidylglycerophosphate + H2O --> Phosphatidylglycerol + Orthophosphate, EC 3.1.3.27
   H2O [mitochondrion] + Phosphatidylglycerophosphate [mitochondrion] + 1.15741e-05 Pseudo-metabolite of protein ENSG00000110536 [sMOMENT] + 0.000264398 prot_pool pseudometabolite for unmeasured proteins [autoPACMEN] -> Orthophosphate [mitochondrion] + Phosphatidylglycerol [mitochondrion]
   Genes: PTPMT1

5. CLS hsm MitoCore Phosphatidylglycerol + CDP-diacylglycerol --> Cardiolipin + CMP, EC 2.7.8.41
   CDP-diacylglycerol + Phosphatidylglycerol -> H + CMP + Cardiolipin  (mitochondrion)
   Genes: CRLS1

6. CLPN MitoCore 2 Phosphatidylglycerol --> Cardiolipin + Glycerol, EC 2.7.8.-
   Cardiolipin + Glycerol -> 2 Phosphatidylglycerol  (mitochondrion)
   Genes: CRLS1

7. CLPN MitoCore 2 Phosphatidylglycerol --> Cardiolipin + Glycerol, EC 2.7.8.-
   2 Phosphatidylglycerol -> Cardiolipin + Glycerol  (mitochondrion)
   Genes: CRLS1

8. CDSm CTP + Phosphatidate --> Diphosphate + CDP-diacylglycerol, EC 2.7.7.41
   Diphosphate [mitochondrion] + CDP-diacylglycerol [mitochondrion] + 0.00253309 prot_pool pseudometabolite for unmeasured proteins [autoPACMEN] -> H [mitochondrion] + Phosphatidate [mitochondrion] + CTP [mitochondrion]
   Genes: TAMM41

9. NDPK3m ATP + CDP --> ADP + CTP, EC 2.7.4.6
   ADP [mitochondrion] + CTP [mitochondrion] + 1.98413e-06 Pseudo-metabolite of protein ENSG00000103202 [sMOMENT] + 4.09901e-05 prot_pool pseudometabolite for unmeasured proteins [autoPACMEN] -> ATP [mitochondrion] + CDP [mitochondrion]
   Genes: NME4

10. CYTK1m ATP + CMP --> ADP + CDP, EC 2.7.4.14
   ADP [mitochondrion] + CDP [mitochondrion] + 3.80518e-06 Pseudo-metabolite of protein ENSG00000134326 [sMOMENT] + 0.000188158 prot_pool pseudometabolite for unmeasured proteins [autoPACMEN] -> ATP [mitochondrion] + CMP [mitochondrion]
   Genes: CMPK2

11. NDPK3m ATP + CDP --> ADP + CTP, EC 2.7.4.6
   ATP [mitochondrion] + CDP [mitochondrion] + 1.98413e-06 Pseudo-metabolite of protein ENSG00000103202 [sMOMENT] + 4.09901e-05 prot_pool pseudometabolite for unmeasured proteins [autoPACMEN] -> ADP [mitochondrion] + CTP [mitochondrion]
   Genes: NME4

12. GLYK ATP + Glycerol --> ADP + sn-Glycerol 3-phosphate, EC 2.7.1.30
   ATP [cytosol] + Glycerol [cytosol] + 1.66334e-07 Pseudo-metabolite of protein ENSG00000198814 [sMOMENT] + 1.01871e-05 prot_pool pseudometabolite for unmeasured proteins [autoPACMEN] -> H [cytosol] + ADP [cytosol] + sn-Glycerol 3-phosphate [cytosol]
   Genes: GK

13. GLYC3Ptm Glycerol 3-phosphate transport - diffusion
   sn-Glycerol 3-phosphate [cytosol] + 1.64 Proton Motive Force [mitochondrion] -> sn-Glycerol 3-phosphate [mitochondrion] + 1.64 Proton Motive Force [cytosol]

14. GPAMm hsB MitoCore sn-Glycerol 3-phosphate + Acyl-CoA --> 1-Acyl-sn-glycerol 3-phosphate + CoA, EC 2.3.1.15
   Palmitoyl-CoA [mitochondrion] + sn-Glycerol 3-phosphate [mitochondrion] + 2.38734 prot_pool pseudometabolite for unmeasured proteins [autoPACMEN] -> CoA [mitochondrion] + 1-Acyl-sn-glycerol 3-phosphate [mitochondrion]
   Genes: GPAT2

15. AGPAT1B MitoCore 1-Acyl-sn-glycerol 3-phosphate + Acyl-CoA --> Phosphatidate + CoA, EC 2.3.1.51
   Palmitoyl-CoA + 1-Acyl-sn-glycerol 3-phosphate -> CoA + Phosphatidate  (mitochondrion)
   Genes: AGPAT5

16. CYTK1m ATP + CMP --> ADP + CDP, EC 2.7.4.14
   ATP [mitochondrion] + CMP [mitochondrion] + 3.80518e-06 Pseudo-metabolite of protein ENSG00000134326 [sMOMENT] + 0.000188158 prot_pool pseudometabolite for unmeasured proteins [autoPACMEN] -> ADP [mitochondrion] + CDP [mitochondrion]
   Genes: CMPK2

Subsystem: Cardiolipin synthesis